Exchange/demand reaction in Salmonella enterica subsp enterica serovar Enteritidis str CDC 2010K 1018
Subsystem of AGORA2 Salmonella enterica subsp enterica serovar Enteritidis str CDC 2010K 1018, a genome-scale metabolic model of Salmonella enterica subsp enterica serovar Enteritidis str CDC 2010K 1018, version 2.01. It holds 205 reactions and 102 genes.

reaction | equation | compartment | EC | gene rule | PMID
Demand for ATP, Cytosolic | ATP + Water -> ADP + proton + hydrogenphosphate | cytosol | - | - | -
DNA replication | -> DNA replication | cytosol | - | unknown gene and SEEE1018_RS44160 and SEEE1018_RS29835 and SEEE1018_RS39350 and SEEE1018_RS32810 and unknown gene and SEEE1018_RS42520 and SEEE1018_RS26430 and unknown gene and SEEE1018_RS41260 and SEEE1018_RS44020 and unknown gene and SEEE1018_RS26435 and SEEE1018_RS29075 and SEEE1018_RS26000 and SEEE1018_RS32380 and unknown genes and SEEE1018_RS44195 and unknown gene and SEEE1018_RS35455 and SEEE1018_RS26445 and SEEE1018_RS40150 | -
Protein biosynthesis | -> Protein biosynthesis | cytosol | - | SEEE1018_RS43580 and SEEE1018_RS24510 and SEEE1018_RS23960 and SEEE1018_RS40925 and SEEE1018_RS24520 and SEEE1018_RS24115 and unknown gene and SEEE1018_RS41920 and SEEE1018_RS24040 and SEEE1018_RS24100 and SEEE1018_RS24015 and (SEEE1018_RS29910 or SEEE1018_RS0122895) and SEEE1018_RS24085 and SEEE1018_RS41915 and SEEE1018_RS43370 and SEEE1018_RS24060 and SEEE1018_RS42225 and SEEE1018_RS39415 and unknown gene and SEEE1018_RS26710 and SEEE1018_RS45940 and SEEE1018_RS24030 and SEEE1018_RS33490 and SEEE1018_RS25375 and SEEE1018_RS26425 and SEEE1018_RS26715 and SEEE1018_RS29065 and SEEE1018_RS24110 and SEEE1018_RS24515 and SEEE1018_RS24120 and SEEE1018_RS43575 and SEEE1018_RS44870 and SEEE1018_RS24125 and SEEE1018_RS25360 and SEEE1018_RS33510 and unknown gene and SEEE1018_RS32760 and SEEE1018_RS24105 and SEEE1018_RS24095 and SEEE1018_RS33505 and SEEE1018_RS36470 and SEEE1018_RS32405 and SEEE1018_RS37470 and SEEE1018_RS24010 and SEEE1018_RS24070 and SEEE1018_RS24035 and (SEEE1018_RS29905 or SEEE1018_RS24020) and SEEE1018_RS33500 and SEEE1018_RS24005 and (SEEE1018_RS24710 or SEEE1018_RS27585) and SEEE1018_RS25425 and SEEE1018_RS24045 and SEEE1018_RS24090 and SEEE1018_RS29580 and SEEE1018_RS25430 and SEEE1018_RS31070 and SEEE1018_RS43375 and SEEE1018_RS41905 and SEEE1018_RS23995 and SEEE1018_RS24075 and unknown gene and SEEE1018_RS40910 and SEEE1018_RS44025 and SEEE1018_RS43235 and SEEE1018_RS24130 and SEEE1018_RS43685 and SEEE1018_RS36510 and SEEE1018_RS34050 and SEEE1018_RS24055 and SEEE1018_RS24080 and SEEE1018_RS33495 and SEEE1018_RS24050 and SEEE1018_RS37645 and SEEE1018_RS32305 and SEEE1018_RS27995 and SEEE1018_RS31065 and SEEE1018_RS24065 | -
RNA transcription | -> RNA transcription | cytosol | - | SEEE1018_RS42950 and unknown gene and SEEE1018_RS43665 and SEEE1018_RS24000 and unknown genes and SEEE1018_RS44015 and SEEE1018_RS44050 and SEEE1018_RS40920 and SEEE1018_RS24530 and SEEE1018_RS24525 and SEEE1018_RS26420 and SEEE1018_RS39615 | -
Boundary reactions, cytosol, leaves the system: 4-Hydroxy-benzyl alcohol; 5-deoxyribose; 5-Methylthio-D-ribose; S-Adenosyl-4-methylthio-2-oxobutanoate; Hydroquinone; Sodium; Biotin; 5-Deoxyadenosine; [ThiS protein].
Boundary reactions, cytosol, both ways: 4,5-dihydroxy-2,3-pentanedione; Produced biomass; 5,6-Dimethylbenzimidazole; Sulfur; Thiocarboxy-[ThiS protein].
Boundary reactions, extracellular space, both ways: (S)-propane-1,2-diol; 1,5-Diaminopentane; 2-Dehydro-3-deoxy-D-gluconate; 2-Demethylmenaquinone 8; (3,4-dihydroxyphenyl)acetate; L-dopa; 3-Hydroxyphenylacetate; 4-Aminobutanoate; 5-Aminosalicylic Acid (Mesalamine); 5-Fluorouracil; 7-Aminoclonazepam; Acetate; N-Acetyl-5-Aminosalicylic Acid; Acetaldehyde; N-acetyl-D-glucosamine; N-Acetylisoniazid; N-acetylneuraminate; Adenine; Adenosylcobalamin; 2-Oxoglutarate; D-alanine; L-alanine; L-alanyl-L-aspartate; L-alanyl-L-glutamine; L-alanyl-L-glutamate; L-alanylglycine; L-alanyl-L-histidine; L-alanyl-L-leucine; L-alanyl-L-threonine; Allantoin; 7-Amino Nitrozepam; L-arabinose; Arbutin; L-arginine; L-aspartate; (R)-3-hydroxybutyrate; benzoate; Benzamide; calcium(2+); Cob(I)alamin; Cob(II)alamin; Cadmium; L-cysteinylglycine; Chloramphenicol; Citrate; Chloride; Carbon dioxide; Co2+; L-Carnitine; cytosine; crotonobetaine; Cu2+; L-cysteine; Clonazepam; Gemcitabine; 2,2-Difluorodeoxyuridine; Dimethyl sulfide; Dimethyl sulfoxide; Dopamine; 2-deoxy-D-ribose; Ethanolamine; Ethanol; 5-Fluorocytosine; Fe2+; Fe3+; Ferrichrome; Formate; D-Fructose; L-Fucose 1-phosphate; L-fucose; Fumarate; D-Glucose 6-phosphate; D-Galactose; D-Galactarate; D-Galactonate; galactitol; D-Galacturonate; D-Glucosamine; gamma-butyrobetaine; glycolaldehyde; D-glucose; D-gluconate; D-glucarate(2-); D-glucuronate; L-glutamine; L-glutamate; Glycine; Glycyl-L-asparagine; Glycyl-L-aspartate; glycine betaine; Glycerol; Glycerol 3-phosphate; Gly-Cys; Glycyl-L-glutamine; Glycyl-L-glutamate; Glycylleucine; Glycyl-L-methionine; Glycylphenylalanine; Glycylproline; Glycyl-L-tyrosine; proton; Water; Hydrogen sulfide; Hexadecanoate (n-C16:0); Hg2+; L-histidine; Hypoxanthine; L-isoleucine; Isoniazid; potassium; D-lactate; L-lactate; L-leucine; L-lysine; L-malate; Maltose; Maltohexaose; maltotriose; D-Mannose; D-Mannose 6-phosphate; mannotriose (beta-1,4); Melibiose; methanol; D-Methionine; L-methionine; L-methionyl-L-alanine; L-methionine-R-sulfoxide; L-Methionine Sulfoxide; magnesium; Mn2+; D-Mannitol; Menaquinone 8; Sodium; Nitrosochloramphenicol; Ammonium; nickel; NMN; Nitrite; Nitrate; Nitrazepam, Benzalin, Neozepam; O2; Oxaloacetate; octadecanoate (n-C18:0); Ornithine; oxalate(2-); Lead; p-Cresol; L-phenylalanine; Protoheme; hydrogenphosphate.
Boundary reactions, extracellular space, both ways: Pimelate; (R)-Pantothenate; Propionate; Diphosphate; Phenylpropanoate; L-proline; Putrescine; Pyruvate; D-ribose; Riboflavin; L-Rhamnose; Salicin; D-glucitol; selenate; selenite; D-serine; L-serine; Siroheme; sulfate; Spermidine; Succinate; Sucrose; Thiamin; L-threonine; trimethylamine; Trimethylamine N-oxide; Trehalose; L-tryptophan; thiosulfate(2-); tetradecanoate (n-C14:0); L-tyrosine; uracil; L-valine; Xanthine; xanthosine; aldehydo-D-xylose; Zinc.